Nitrogen metabolism in Neisseria meningitidis serogroup B (strain MC58)
Subsystem of Path2Models BMID000000140712, a genome-scale metabolic model of Neisseria meningitidis serogroup B (strain MC58). It holds 16 reactions and 14 genes.
The model assigns no subsystems; reactions are grouped by the KEGG pathway of their KEGG reaction, so a group may be only a fragment of its pathway. Arrows are two-way because the pipeline did not curate directions.

1. L-Glutamate:ammonia ligase (ADP-forming) (MNXR32767_i), EC 6.3.1.2
   H(+) + L-glutamine zwitterion + ADP + phosphate <-> NH4(+) + ATP + L-glutamate  (intracellular)
   Genes: NMB0359 or MetaCyc_GHGG_381_MONOMER

2. L-glutamate:NAD+ oxidoreductase (deaminating) (MNXR32818_i), EC 1.4.1.2, 1.4.1.3, 1.4.1.4
   H2O + NAD(+) + L-glutamate <-> H(+) + NADH(2-) + NH4(+) + 2-oxoglutarate  (intracellular)
   Genes: NMB1476 or NMB1710 or NMB0540 or MetaCyc_GHGG_1516_MONOMER

3. L-Glutamate:NADP+ oxidoreductase (deaminating) (MNXR33333_i), EC 1.4.1.13, 1.4.1.2, 1.4.1.3, 1.4.1.4
   H2O + NADP(+) + L-glutamate <-> H(+) + NH4(+) + 2-oxoglutarate + NADPH  (intracellular)
   Genes: NMB1710 or NMB0540 or NMB1476 or MetaCyc_GHGG_1765_MONOMER

4. L-glutamate:NAD+ oxidoreductase (transaminating) (MNXR31608_i), EC 1.4.1.14
   H(+) + NADH(2-) + 2-oxoglutarate + L-glutamine zwitterion <-> NAD(+) + 2 L-glutamate  (intracellular)
   Genes: NMB0540 or NMB1476 or NMB1710

5. L-Glutamate:NADP+ oxidoreductase (transaminating) (MNXR31609_i), EC 1.4.1.13
   H(+) + 2-oxoglutarate + L-glutamine zwitterion + NADPH <-> NADP(+) + 2 L-glutamate  (intracellular)
   Genes: NMB0540 or NMB1476 or NMB1710

6. nitrous-oxide:NADP+ oxidoreductase (MNXR9366_i), EC 1.7.1.14, 1.7.2.5
   H2O + NADP(+) + dinitrogen oxide <-> H(+) + 2 nitric oxide + NADPH  (intracellular)
   Genes: NMB1622 or MetaCyc_GHGG_1671_MONOMER

7. nitric-oxide:ferricytochrome-c oxidoreductase (MNXR14661_i), EC 1.7.2.1
   H2O + nitric oxide + ferricytochrome c <-> H(+) + nitrite + ferrocytochrome c  (intracellular)
   Genes: NMB1623

8. nitrous-oxide:ferricytochrome-c oxidoreductase (MNXR14561_i), EC 1.7.2.5
   H2O + 2 ferricytochrome c + dinitrogen oxide <-> 2 H(+) + 2 nitric oxide + 2 ferrocytochrome c  (intracellular)
   Genes: NMB1622

9. nitric-oxide:oxidized azurin oxidoreductase (MNXR59187_i), EC 1.7.2.1
   H2O + nitric oxide + an oxidized azurin <-> H(+) + nitrite + a reduced azurin  (intracellular)
   Genes: NMB1623

10. ethylnitronate:oxygen 2-oxidoreductase (nitrite-forming) (MNXR59104_i), EC 1.13.12.16
   H(+) + nitrite + H2O + flavin mononucleotide + acetaldehyde <-> FMNH2 + nitroethane + dioxygen  (intracellular)
   Genes: NMB1452

11. nitrite:acceptor oxidoreductase (MNXR56726_i), EC 1.7.99.4
   nitrite + H2O + an oxidized electron acceptor <-> nitrate + AH2  (intracellular)

12. nitrous-oxide:NAD+ oxidoreductase (MNXR3817_i), EC 1.7.1.14, 1.7.2.5, 1.7.99.7
   H2O + dinitrogen oxide + NAD(+) <-> H(+) + NADH(2-) + 2 nitric oxide  (intracellular)
   Genes: NMB1622

13. R09808 (MNXR19022_i), EC 1.7.1.14
   dinitrogen oxide + dinitrogen <-> hydrogen azide + nitric oxide  (intracellular)
   Genes: NMB1622

14. R09809 (MNXR19023_i), EC 1.7.1.14
   H2O + dinitrogen oxide <-> NH4(+) + nitric oxide  (intracellular)
   Genes: NMB1622

15. Nitrile aminohydrolase (MNXR14622_i), EC 3.5.5.1, 3.5.5.2, 3.5.5.5, 3.5.5.7
   2 H2O + a nitrile <-> NH4(+) + fatty acid anion  (intracellular)
   Genes: NMB0441 or MetaCyc_GHGG_465_MONOMER

16. carbonate hydro-lyase (carbon-dioxide-forming) (MNXR2856_i), EC 1.6.5.4, 4.2.1.1
   H(+) + bicarbonate <-> CO(2) + H2O  (intracellular)
   Genes: NMB2025